AGORA2 Escherichia coli MS 21 1: Glycerophospholipid metabolism (part 2 of 2)
Organism: Escherichia coli MS 21 1
205 reactions and 77 genes.

104. anteisoheptadecanoyl-phosphatidylserine decarboxylase, EC 4.1.1.65
   H+ + Phosphatidylserine (14-methyl-hexadecanoyl, anteiso-C17) → CO2 + Phosphatidylethanolamine (14-methyl-hexadecanoyl, anteiso-C17)  (cytosol)
   Genes: WP_000934926.1 or HMPREF9530_RS02050

105. isotetradecanoyl-glycerol-3-phosphate O-acyltransferase, EC 2.3.1.15
   Glycerol 3-phosphate + H+ + fa1coa,Iso-C14:0 CoA Isotetradecanoyl-CoA → 1-isotetradecanoyl-sn-glycerol 3-phosphate (12-methyl-tridecanoyl, iso-C14) + CoA  (cytosol)
   Genes: (WP_001272796.1 or HMPREF9530_RS11860) or (HMPREF9530_RS09965 and HMPREF9530_RS14775)

106. isotetradecanoyl-1-acylglycerol-3-phosphate O-acyltransferase, EC 2.3.1.51
   1-isotetradecanoyl-sn-glycerol 3-phosphate (12-methyl-tridecanoyl, iso-C14) + fa1coa,Iso-C14:0 CoA Isotetradecanoyl-CoA → CoA + H+ + 1,2-diisotetradecanoyl-sn-glycerol 3-phosphate (12-methyl-tridecanoyl, iso-C14)  (cytosol)
   Genes: WP_000965711.1 or HMPREF9530_RS14565

107. isotetradecanoyl-phosphatidate cytidylyltransferase, EC 2.7.7.41
   CTP + H+ + 1,2-diisotetradecanoyl-sn-glycerol 3-phosphate (12-methyl-tridecanoyl, iso-C14) → CDP-1,2-diisotetradecanoylglycerol (12-methyl-tridecanoyl, iso-C14) + Diphosphate  (cytosol)
   Genes: WP_000922434.1 or HMPREF9530_RS07870 or HMPREF9530_RS10285

108. isotetradecanoyl-CDPdiacylglycerolsn-glycerol-3-phosphate 3-phosphatidyltransferase, EC 2.7.8.5
   CDP-1,2-diisotetradecanoylglycerol (12-methyl-tridecanoyl, iso-C14) + Glycerol 3-phosphate → CMP + H+ + Phosphatidylglycerophosphate (12-methyltridecanoyl, iso-C14)  (cytosol)
   Genes: WP_001160187.1 or HMPREF9530_RS20980 or HMPREF9530_RS07865

109. isotetradecanoyl-Phosphatidylglycerophosphate phosphohydrolase, EC 3.1.3.27
   H2O + Phosphatidylglycerophosphate (12-methyltridecanoyl, iso-C14) → Phosphatidylglycerol (12-methyltridecanoyl, iso-C14) + phosphate  (cytosol)
   Genes: (WP_000154044.1 or HMPREF9530_RS16405) or (HMPREF9530_RS23105 or WP_001256530.1)

110. isotetradecanoyl-CDPdiacylglycerol-serine O-phosphatidyltransferase, EC 2.7.8.8
   CDP-1,2-diisotetradecanoylglycerol (12-methyl-tridecanoyl, iso-C14) + L-serine → CMP + H+ + Phosphatidylserine (12-methyl-tridecanoyl, iso-C14)  (cytosol)
   Genes: HMPREF9530_RS21710

111. isotetradecanoyl-phosphatidylserine decarboxylase, EC 4.1.1.65
   H+ + Phosphatidylserine (12-methyl-tridecanoyl, iso-C14) → CO2 + Phosphatidylethanolamine (12-methyl-tridecanoyl, iso-C14)  (cytosol)
   Genes: HMPREF9530_RS02050 or WP_000934926.1

112. isopentadecanoyl-glycerol-3-phosphate O-acyltransferase, EC 2.3.1.15
   Glycerol 3-phosphate + H+ + fa3coa,Iso-C15:0 CoA Isopentadecanoyl-CoA → 1-isopentadecanoyl-sn-glycerol 3-phosphate (13-methyl-tetradecanoyl, iso-C15) + CoA  (cytosol)
   Genes: (HMPREF9530_RS11860 or WP_001272796.1) or (HMPREF9530_RS09965 and HMPREF9530_RS14775)

113. isopentadecanoyl-1-acylglycerol-3-phosphate O-acyltransferase, EC 2.3.1.51
   1-isopentadecanoyl-sn-glycerol 3-phosphate (13-methyl-tetradecanoyl, iso-C15) + fa3coa,Iso-C15:0 CoA Isopentadecanoyl-CoA → CoA + H+ + 1,2-diisopentadecanoyl-sn-glycerol 3-phosphate (13-methyl-tetradecanoyl, iso-C15)  (cytosol)
   Genes: HMPREF9530_RS14565 or WP_000965711.1

114. isopentadecanoyl-phosphatidate cytidylyltransferase, EC 2.7.7.41
   CTP + H+ + 1,2-diisopentadecanoyl-sn-glycerol 3-phosphate (13-methyl-tetradecanoyl, iso-C15) → CDP-1,2-diisopentadecanoylglycerol (13-methyl-tetradecanoyl, iso-C15) + Diphosphate  (cytosol)
   Genes: HMPREF9530_RS07870 or WP_000922434.1 or HMPREF9530_RS10285

115. isopentadecanoyl-CDPdiacylglycerolsn-glycerol-3-phosphate 3-phosphatidyltransferase, EC 2.7.8.5
   CDP-1,2-diisopentadecanoylglycerol (13-methyl-tetradecanoyl, iso-C15) + Glycerol 3-phosphate → CMP + H+ + Phosphatidylglycerophosphate (13-methyltetradecanoyl, iso-C15)  (cytosol)
   Genes: HMPREF9530_RS20980 or WP_001160187.1 or HMPREF9530_RS07865

116. isopentadecanoyl-Phosphatidylglycerophosphate phosphohydrolase, EC 3.1.3.27
   H2O + Phosphatidylglycerophosphate (13-methyltetradecanoyl, iso-C15) → Phosphatidylglycerol (13-methyltetradecanoyl, iso-C15) + phosphate  (cytosol)
   Genes: (WP_000154044.1 or HMPREF9530_RS16405) or (WP_001256530.1 or HMPREF9530_RS23105)

117. isopentadecanoyl-CDPdiacylglycerol-serine O-phosphatidyltransferase, EC 2.7.8.8
   CDP-1,2-diisopentadecanoylglycerol (13-methyl-tetradecanoyl, iso-C15) + L-serine → CMP + H+ + Phosphatidylserine (13-methyl-tetradecanoyl, iso-C15)  (cytosol)
   Genes: HMPREF9530_RS21710

118. isopentadecanoyl-phosphatidylserine decarboxylase, EC 4.1.1.65
   H+ + Phosphatidylserine (13-methyl-tetradecanoyl, iso-C15) → CO2 + Phosphatidylethanolamine (13-methyl-tetradecanoyl, iso-C15)  (cytosol)
   Genes: WP_000934926.1 or HMPREF9530_RS02050

119. isohexadecanoyl-glycerol-3-phosphate O-acyltransferase, EC 2.3.1.15
   Glycerol 3-phosphate + H+ + fa6coa,Iso-C16:0 CoA Isohexadecanoyl-CoA → 1-isohexadecanoyl-sn-glycerol 3-phosphate (14-methyl-pentadecanoyl, iso-C16) + CoA  (cytosol)
   Genes: (WP_001272796.1 or HMPREF9530_RS11860) or (HMPREF9530_RS09965 and HMPREF9530_RS14775)

120. isohexadecanoyl-1-acylglycerol-3-phosphate O-acyltransferase, EC 2.3.1.51
   1-isohexadecanoyl-sn-glycerol 3-phosphate (14-methyl-pentadecanoyl, iso-C16) + fa6coa,Iso-C16:0 CoA Isohexadecanoyl-CoA → CoA + H+ + 1,2-diisohexadecanoyl-sn-glycerol 3-phosphate (14-methyl-pentadecanoyl, iso-C16)  (cytosol)
   Genes: WP_000965711.1 or HMPREF9530_RS14565

121. isohexadecanoyl-phosphatidate cytidylyltransferase, EC 2.7.7.41
   CTP + H+ + 1,2-diisohexadecanoyl-sn-glycerol 3-phosphate (14-methyl-pentadecanoyl, iso-C16) → CDP-1,2-diisohexadecanoylglycerol (14-methyl-pentadecanoyl, iso-C16) + Diphosphate  (cytosol)
   Genes: WP_000922434.1 or HMPREF9530_RS07870 or HMPREF9530_RS10285

122. isohexadecanoyl-CDPdiacylglycerolsn-glycerol-3-phosphate 3-phosphatidyltransferase, EC 2.7.8.5
   CDP-1,2-diisohexadecanoylglycerol (14-methyl-pentadecanoyl, iso-C16) + Glycerol 3-phosphate → CMP + H+ + Phosphatidylglycerophosphate (14-methylpentadecanoyl, iso-C16)  (cytosol)
   Genes: HMPREF9530_RS07865 or HMPREF9530_RS20980 or WP_001160187.1

123. isohexadecanoyl-Phosphatidylglycerophosphate phosphohydrolase, EC 3.1.3.27
   H2O + Phosphatidylglycerophosphate (14-methylpentadecanoyl, iso-C16) → Phosphatidylglycerol (14-methylpentadecanoyl, iso-C16) + phosphate  (cytosol)
   Genes: (WP_000154044.1 or HMPREF9530_RS16405) or (WP_001256530.1 or HMPREF9530_RS23105)

124. isohexadecanoyl-CDPdiacylglycerol-serine O-phosphatidyltransferase, EC 2.7.8.8
   CDP-1,2-diisohexadecanoylglycerol (14-methyl-pentadecanoyl, iso-C16) + L-serine → CMP + H+ + Phosphatidylserine (14-methyl-pentadecanoyl, iso-C16)  (cytosol)
   Genes: HMPREF9530_RS21710

125. isohexadecanoyl-phosphatidylserine decarboxylase, EC 4.1.1.65
   H+ + Phosphatidylserine (14-methyl-pentadecanoyl, iso-C16) → CO2 + Phosphatidylethanolamine (14-methyl-pentadecanoyl, iso-C16)  (cytosol)
   Genes: WP_000934926.1 or HMPREF9530_RS02050

126. isoheptadecanoyl-glycerol-3-phosphate O-acyltransferase, EC 2.3.1.15
   Glycerol 3-phosphate + fa11coa, Iso-C17:0 CoA Isoheptadecanoyl-CoA → 1-isoheptadecanoyl-sn-glycerol 3-phosphate (15-methyl-hexadecanoyl, iso-C17) + CoA  (cytosol)
   Genes: (WP_001272796.1 or HMPREF9530_RS11860) or (HMPREF9530_RS09965 and HMPREF9530_RS14775)

127. isoheptadecanoyl-1-acylglycerol-3-phosphate O-acyltransferase, EC 2.3.1.51
   1-isoheptadecanoyl-sn-glycerol 3-phosphate (15-methyl-hexadecanoyl, iso-C17) + fa11coa, Iso-C17:0 CoA Isoheptadecanoyl-CoA → CoA + 1,2-diisoheptadecanoyl-sn-glycerol 3-phosphate (15-methyl-hexadecanoyl, iso-C17)  (cytosol)
   Genes: HMPREF9530_RS14565 or WP_000965711.1

128. isoheptadecanoyl-phosphatidate cytidylyltransferase, EC 2.7.7.41
   CTP + H+ + 1,2-diisoheptadecanoyl-sn-glycerol 3-phosphate (15-methyl-hexadecanoyl, iso-C17) → CDP-1,2-diisoheptadecanoylglycerol (15-methyl-hexadecanoyl, iso-C17) + Diphosphate  (cytosol)
   Genes: HMPREF9530_RS10285 or WP_000922434.1 or HMPREF9530_RS07870

129. isoheptadecanoyl-CDPdiacylglycerolsn-glycerol-3-phosphate 3-phosphatidyltransferase, EC 2.7.8.5
   CDP-1,2-diisoheptadecanoylglycerol (15-methyl-hexadecanoyl, iso-C17) + Glycerol 3-phosphate → CMP + H+ + Phosphatidylglycerophosphate (15-methyl-hexadecanoyl, iso-C17)  (cytosol)
   Genes: HMPREF9530_RS07865 or HMPREF9530_RS20980 or WP_001160187.1

130. isoheptadecanoyl-Phosphatidylglycerophosphate phosphohydrolase, EC 3.1.3.27
   H2O + Phosphatidylglycerophosphate (15-methyl-hexadecanoyl, iso-C17) → Phosphatidylglycerol (15-methyl-hexadecanoyl, iso-C17) + phosphate  (cytosol)
   Genes: (WP_000154044.1 or HMPREF9530_RS16405) or (WP_001256530.1 or HMPREF9530_RS23105)

131. isoheptadecanoyl-CDPdiacylglycerol-serine O-phosphatidyltransferase, EC 2.7.8.8
   CDP-1,2-diisoheptadecanoylglycerol (15-methyl-hexadecanoyl, iso-C17) + L-serine → CMP + H+ + Phosphatidylserine (15-methyl-hexadecanoyl, iso-C17)  (cytosol)
   Genes: HMPREF9530_RS21710

132. isoheptadecanoyl-phosphatidylserine decarboxylase, EC 4.1.1.65
   H+ + Phosphatidylserine (15-methyl-hexadecanoyl, iso-C17) → CO2 + Phosphatidylethanolamine (15-methyl-hexadecanoyl, iso-C17)  (cytosol)
   Genes: WP_000934926.1 or HMPREF9530_RS02050

133. glycerol-3-phosphate cytidylyltransferase, EC 2.7.7.39
   CTP + Glycerol 3-phosphate + H+ → CDPglycerol + Diphosphate  (cytosol)
   Genes: HMPREF9530_RS20065 or WP_000859542.1

134. Glycerol-3-Phosphate Dehydrogenase (NAD), EC 1.1.1.94
   Glycerol 3-phosphate + NAD+ ⇌ Dihydroxyacetone phosphate + H+ + NADH  (cytosol)
   Genes: HMPREF9530_RS07770 or HMPREF9530_RS07770

135. Alkaline Phosphatase, EC 3.1.3.1
   Dihydroxyacetone phosphate + H2O → glycerone + phosphate  (cytosol)
   Genes: (WP_000814389.1 or HMPREF9530_RS19020) or WP_000114248.1

136. Acyl-CoA:glycerone-phosphate O-acyltransferase
   Acyl coenzyme A + Dihydroxyacetone phosphate ⇌ 1-acylglycerone 3-phosphate(2-) + CoA + H+  (cytosol)
   Genes: HMPREF9530_RS05735 or WP_001122786.1

137. glycerol-3-phosphate dehydrogenase (NADP), EC 1.1.1.94
   Glycerol 3-phosphate + NADP+ → Dihydroxyacetone phosphate + H+ + NADPH  (cytosol)
   Genes: HMPREF9530_RS07770 or HMPREF9530_RS07770

138. glycerol-3-phosphate dehydrogenase (ubiquinone-8), EC 1.1.99.5
   Glycerol 3-phosphate + Ubiquinone-8 → Dihydroxyacetone phosphate + Ubiquinol-8  (cytosol)
   Genes: WP_000448169.1

139. glycerol-3-phosphate dehydrogenase (menaquinone-8), EC 1.1.99.5
   Glycerol 3-phosphate + Menaquinone 8 → Dihydroxyacetone phosphate + Menaquinol 8  (cytosol)
   Genes: HMPREF9530_RS15470 or ((WP_001209937.1 or HMPREF9530_RS17265) and HMPREF9530_RS17270)

140. glycerol-3-phosphate dehydrogenase (demethylmenaquinone-8), EC 1.1.99.5
   2-Demethylmenaquinone 8 + Glycerol 3-phosphate → 2-Demethylmenaquinol 8 + Dihydroxyacetone phosphate  (cytosol)
   Genes: HMPREF9530_RS15470 or ((WP_001209937.1 or HMPREF9530_RS17265) and HMPREF9530_RS17270)

141. glycerol 3 phosphate dehydrogenase FAD irreversible
   FAD + Glycerol 3-phosphate → Dihydroxyacetone phosphate + FADH2  (cytosol)
   Genes: (WP_001209937.1 or HMPREF9530_RS17265) or HMPREF9530_RS15470 or HMPREF9530_RS17270 or WP_000448169.1

142. Phosphatidylserine syntase (n-C14:0), EC 2.7.8.8
   CDP-1,2-ditetradecanoylglycerol + L-serine → CMP + H+ + phosphatidylserine (ditetradecanoyl, n-C14:0)  (cytosol)
   Genes: HMPREF9530_RS21710

143. Phosphatidylserine decarboxylase (n-C14:0), EC 4.1.1.65
   H+ + phosphatidylserine (ditetradecanoyl, n-C14:0) → CO2 + phosphatidylethanolamine (ditetradecanoyl, n-C14:0)  (cytosol)
   Genes: WP_000934926.1 or HMPREF9530_RS02050

144. N-Acyl-L-amino-acid amidohydrolase
   N-Acyl-L-amino acid + H2O ⇌ R total + H+ + L-2-Amino acid  (cytosol)
   Genes: WP_001277801.1

145. 6-carboxyhexanoate-CoA ligase, EC 6.2.1.14
   ATP + CoA + Pimelate → AMP + Pimeloyl-CoA + Diphosphate  (cytosol)

146. diacylglycerol kinase (n-C12:0), EC 2.7.1.107
   1,2-Diacyl-sn-glycerol (didodecanoyl, n-C12:0) + ATP → ADP + H+ + 1,2-didodecanoyl-sn-glycerol 3-phosphate  (cytosol)
   Genes: WP_000002907.1 or HMPREF9530_RS11855

147. diacylglycerol kinase (n-C14:0), EC 2.7.1.107
   1,2-Diacyl-sn-glycerol (ditetradecanoyl, n-C14:0) + ATP → ADP + H+ + 1,2-ditetradecanoyl-sn-glycerol 3-phosphate  (cytosol)
   Genes: WP_000002907.1 or HMPREF9530_RS11855

148. diacylglycerol kinase (n-C14:1), EC 2.7.1.107
   1,2-Diacyl-sn-glycerol (ditetradec-7-enoyl, n-C14:1) + ATP → ADP + H+ + 1,2-ditetradec-7-enoyl-sn-glycerol 3-phosphate  (cytosol)
   Genes: HMPREF9530_RS11855 or WP_000002907.1

149. diacylglycerol kinase (n-C16:0), EC 2.7.1.107
   1,2-Diacyl-sn-glycerol (dihexadecanoyl, n-C16:0) + ATP → ADP + H+ + 1,2-dihexadecanoyl-sn-glycerol 3-phosphate  (cytosol)
   Genes: WP_000002907.1 or HMPREF9530_RS11855

150. diacylglycerol kinase (n-C16:1), EC 2.7.1.107
   1,2-Diacyl-sn-glycerol (dihexadec-9-enoyl, n-C16:1) + ATP → ADP + H+ + 1,2-dihexadec-9-enoyl-sn-glycerol 3-phosphate  (cytosol)
   Genes: HMPREF9530_RS11855 or WP_000002907.1

151. diacylglycerol kinase (n-C18:0), EC 2.7.1.107
   1,2-Diacyl-sn-glycerol (dioctadecanoyl, n-C18:0) + ATP → ADP + H+ + 1,2-dioctadecanoyl-sn-glycerol 3-phosphate  (cytosol)
   Genes: HMPREF9530_RS11855 or WP_000002907.1

152. diacylglycerol kinase (n-C18:1), EC 2.7.1.107
   1,2-Diacyl-sn-glycerol (dioctadec-11-enoyl, n-C18:1) + ATP → ADP + H+ + 1,2-dioctadec-11-enoyl-sn-glycerol 3-phosphate  (cytosol)
   Genes: HMPREF9530_RS11855 or WP_000002907.1

153. Ethanolamine-Phosphate Cytidylyltransferase, EC 2.7.7.14
   (2-Aminoethyl)phosphonate + CTP + H+ → CMP-2-aminoethylphosphonate + Diphosphate  (cytosol)
   Genes: HMPREF9530_RS13035

154. Glycerophosphodiester Phosphodiesterase (Glycerophosphocholine), EC 3.1.4.2, 3.1.4.46
   sn-Glycero-3-phosphocholine + H2O → Choline + Glycerol 3-phosphate + H+  (cytosol)
   Genes: (WP_000073573.1 or WP_000779074.1 or HMPREF9530_RS18525) or HMPREF9530_RS17280

155. Choline dehydrogenase (NADP)
   Choline + NADP+ ⇌ betaine aldehyde + H+ + NADPH  (cytosol)
   Genes: WP_000135343.1 or HMPREF9530_RS08170 or HMPREF9530_RS10835 or HMPREF9530_RS14415 or WP_014639402.1 or HMPREF9530_RS20775 or HMPREF9530_RS13550 or HMPREF9530_RS15740 or WP_001058818.1

156. Phosphatidylcholine:Sterol O-Acyltransferase, EC 2.3.1.43
   cholesterol + Phosphatidylcholine → lysophosphatidylcholine + cholesterol ester  (cytosol)
   Genes: HMPREF9530_RS05420 or WP_000118820.1

157. Lysolecithin 2,3-acylmutase
   2-Acyl-Sn-Glycero-3-Phosphocholine ⇌ lysophosphatidylcholine  (cytosol)
   Genes: WP_000071137.1 or HMPREF9530_RS12230

158. anteisoheptadecanoyl-Diacylglycerol kinase, EC 2.7.1.107
   1,2-Dianteisoheptadecanoyl-sn-glycerol + ATP → ADP + H+ + 1,2-dianteisoheptadecanoyl-sn-glycerol 3-phosphate (14-methyl-hexadecanoyl, anteiso-C17)  (cytosol)
   Genes: HMPREF9530_RS11855 or WP_000002907.1

159. anteisopentadecanoyl-Diacylglycerol kinase, EC 2.7.1.107
   1,2-Dianteisopentadecanoyl-sn-glycerol + ATP → ADP + H+ + 1,2-dianteisopentadecanoyl-sn-glycerol 3-phosphate (12-methyl-tetradecanoyl, anteiso-C15)  (cytosol)
   Genes: WP_000002907.1 or HMPREF9530_RS11855

160. isoheptadecanoyl-Diacylglycerol kinase, EC 2.7.1.107
   1,2-Diisoheptadecanoyl-sn-glycerol + ATP → ADP + H+ + 1,2-diisoheptadecanoyl-sn-glycerol 3-phosphate (15-methyl-hexadecanoyl, iso-C17)  (cytosol)
   Genes: HMPREF9530_RS11855 or WP_000002907.1

161. isohexadecanoyl-Diacylglycerol kinase, EC 2.7.1.107
   1,2-Diisohexadecanoyl-sn-glycerol + ATP → ADP + H+ + 1,2-diisohexadecanoyl-sn-glycerol 3-phosphate (14-methyl-pentadecanoyl, iso-C16)  (cytosol)
   Genes: HMPREF9530_RS11855 or WP_000002907.1

162. isopentadecanoyl-Diacylglycerol kinase, EC 2.7.1.107
   1,2-Diisopentadecanoyl-sn-glycerol + ATP → ADP + H+ + 1,2-diisopentadecanoyl-sn-glycerol 3-phosphate (13-methyl-tetradecanoyl, iso-C15)  (cytosol)
   Genes: HMPREF9530_RS11855 or WP_000002907.1

163. isotetradecanoyl-Diacylglycerol kinase, EC 2.7.1.107
   1,2-Diisotetradecanoyl-sn-glycerol + ATP → ADP + H+ + 1,2-diisotetradecanoyl-sn-glycerol 3-phosphate (12-methyl-tridecanoyl, iso-C14)  (cytosol)
   Genes: WP_000002907.1 or HMPREF9530_RS11855

164. Lysophospholipase L1 (2-acylglycerophosphoethanolamine, n-C12:0), EC 3.1.1.5
   1-Acyl-sn-glycero-3-phosphoethanolamine (n-C12:0) + H2O → laurate + sn-Glycero-3-phosphoethanolamine + H+  (cytosol)
   Genes: HMPREF9530_RS04790 or WP_000487654.1

165. Glycerophosphodiester phosphodiesterase (Glycerophosphoethanolamine), EC 3.1.4.46
   sn-Glycero-3-phosphoethanolamine + H2O → Ethanolamine + Glycerol 3-phosphate + H+  (cytosol)
   Genes: (WP_000779074.1 or HMPREF9530_RS18525 or WP_000073573.1) or HMPREF9530_RS17280

166. Lysophospholipase L1 (2-acylglycerophosphoethanolamine, n-C14:0), EC 3.1.1.5
   1-Acyl-sn-glycero-3-phosphoethanolamine (n-C14:0) + H2O → sn-Glycero-3-phosphoethanolamine + H+ + tetradecanoate (n-C14:0)  (cytosol)
   Genes: WP_000487654.1 or HMPREF9530_RS04790

167. Lysophospholipase L1 (2-acylglycerophosphoethanolamine, n-C14:1), EC 3.1.1.5
   1-Acyl-sn-glycero-3-phosphoethanolamine (n-C14:1) + H2O → sn-Glycero-3-phosphoethanolamine + H+ + tetradecenoate (n-C14:1)  (cytosol)
   Genes: HMPREF9530_RS04790 or WP_000487654.1

168. Lysophospholipase L1 (2-acylglycerophosphoethanolamine, n-C16:0), EC 3.1.1.5
   1-Acyl-sn-glycero-3-phosphoethanolamine (n-C16:0) + H2O → sn-Glycero-3-phosphoethanolamine + H+ + Hexadecanoate (n-C16:0)  (cytosol)
   Genes: WP_000487654.1 or HMPREF9530_RS04790

169. Lysophospholipase L1 (2-acylglycerophosphoethanolamine, n-C16:1), EC 3.1.1.5
   1-Acyl-sn-glycero-3-phosphoethanolamine (n-C16:1) + H2O → sn-Glycero-3-phosphoethanolamine + H+ + Hexadecenoate (n-C16:1)  (cytosol)
   Genes: WP_000487654.1 or HMPREF9530_RS04790

170. Lysophospholipase L1 (2-acylglycerophosphoethanolamine, n-C18:0), EC 3.1.1.5
   1-Acyl-sn-glycero-3-phosphoethanolamine (n-C18:0) + H2O → sn-Glycero-3-phosphoethanolamine + H+ + octadecanoate (n-C18:0)  (cytosol)
   Genes: HMPREF9530_RS04790 or WP_000487654.1

171. Lysophospholipase L1 (2-acylglycerophosphoethanolamine, n-C18:1), EC 3.1.1.5
   1-Acyl-sn-glycero-3-phosphoethanolamine (n-C18:1) + H2O → sn-Glycero-3-phosphoethanolamine + H+ + octadecenoate (n-C18:1)  (cytosol)
   Genes: HMPREF9530_RS04790 or WP_000487654.1

172. Lysophospholipase L1 (2-acylglycerophosphoglycerol, n-C12:0), EC 3.1.1.5
   1-Acyl-sn-glycero-3-phosphoglycerol (n-C12:0) + H2O → laurate + Glycerophosphoglycerol + H+  (cytosol)
   Genes: HMPREF9530_RS04790 or WP_000487654.1

173. Glycerophosphodiester phosphodiesterase (Glycerophosphoglycerol), EC 3.1.4.46
   Glycerophosphoglycerol + H2O → Glycerol 3-phosphate + Glycerol + H+  (cytosol)
   Genes: (HMPREF9530_RS18525 or WP_000779074.1 or WP_000073573.1) or HMPREF9530_RS17280

174. Lysophospholipase L1 (2-acylglycerophosphoglycerol, n-C14:0), EC 3.1.1.5
   1-Acyl-sn-glycero-3-phosphoglycerol (n-C14:0) + H2O → Glycerophosphoglycerol + H+ + tetradecanoate (n-C14:0)  (cytosol)
   Genes: HMPREF9530_RS04790 or WP_000487654.1

175. Lysophospholipase L1 (2-acylglycerophosphoglycerol, n-C14:1), EC 3.1.1.5
   1-Acyl-sn-glycero-3-phosphoglycerol (n-C14:1) + H2O → Glycerophosphoglycerol + H+ + tetradecenoate (n-C14:1)  (cytosol)
   Genes: HMPREF9530_RS04790 or WP_000487654.1

176. Lysophospholipase L1 (2-acylglycerophosphoglycerol, n-C16:0), EC 3.1.1.5
   1-Acyl-sn-glycero-3-phosphoglycerol (n-C16:0) + H2O → Glycerophosphoglycerol + H+ + Hexadecanoate (n-C16:0)  (cytosol)
   Genes: WP_000487654.1 or HMPREF9530_RS04790

177. Lysophospholipase L1 (2-acylglycerophosphoglycerol, n-C16:1), EC 3.1.1.5
   1-Acyl-sn-glycero-3-phosphoglycerol (n-C16:1) + H2O → Glycerophosphoglycerol + H+ + Hexadecenoate (n-C16:1)  (cytosol)
   Genes: WP_000487654.1 or HMPREF9530_RS04790

178. Lysophospholipase L1 (2-acylglycerophosphoglycerol, n-C18:0), EC 3.1.1.5
   1-Acyl-sn-glycero-3-phosphoglycerol (n-C18:0) + H2O → Glycerophosphoglycerol + H+ + octadecanoate (n-C18:0)  (cytosol)
   Genes: WP_000487654.1 or HMPREF9530_RS04790

179. Lysophospholipase L1 (2-acylglycerophosphoglycerol, n-C18:1), EC 3.1.1.5
   1-Acyl-sn-glycero-3-phosphoglycerol (n-C18:1) + H2O → Glycerophosphoglycerol + H+ + octadecenoate (n-C18:1)  (cytosol)
   Genes: WP_000487654.1 or HMPREF9530_RS04790

180. Lysophospholipase L2 (2-acylglycerophosphotidate, n-C12:0), EC 3.1.1.5
   2-dodecanoyl-sn-glycerol 3-phosphate + H2O → laurate + Glycerol 3-phosphate + 2 H+  (cytosol)
   Genes: WP_000487654.1 or HMPREF9530_RS04790

181. Lysophospholipase L2 (2-acylglycerophosphotidate, n-C14:0), EC 3.1.1.5
   2-tetradecanoyl-sn-glycerol 3-phosphate + H2O → Glycerol 3-phosphate + 2 H+ + tetradecanoate (n-C14:0)  (cytosol)
   Genes: WP_000487654.1 or HMPREF9530_RS04790

182. Lysophospholipase L2 (2-acylglycerophosphotidate, n-C14:1), EC 3.1.1.5
   2-tetradec-7-enoyl-sn-glycerol 3-phosphate + H2O → Glycerol 3-phosphate + 2 H+ + tetradecenoate (n-C14:1)  (cytosol)
   Genes: HMPREF9530_RS04790 or WP_000487654.1

183. Lysophospholipase L2 (2-acylglycerophosphotidate, n-C16:0), EC 3.1.1.5
   2-hexadecanoyl-sn-glycerol 3-phosphate + H2O → Glycerol 3-phosphate + 2 H+ + Hexadecanoate (n-C16:0)  (cytosol)
   Genes: WP_000487654.1 or HMPREF9530_RS04790

184. Lysophospholipase L2 (2-acylglycerophosphotidate, n-C16:1), EC 3.1.1.5
   2-hexadec-9-enoyl-sn-glycerol 3-phosphate + H2O → Glycerol 3-phosphate + 2 H+ + Hexadecenoate (n-C16:1)  (cytosol)
   Genes: HMPREF9530_RS04790 or WP_000487654.1

185. Lysophospholipase L2 (2-acylglycerophosphotidate, n-C18:0), EC 3.1.1.5
   2-octadecanoyl-sn-glycerol 3-phosphate + H2O → Glycerol 3-phosphate + 2 H+ + octadecanoate (n-C18:0)  (cytosol)
   Genes: WP_000487654.1 or HMPREF9530_RS04790

186. Lysophospholipase L2 (2-acylglycerophosphotidate, n-C18:1), EC 3.1.1.5
   2-octadec-11-enoyl-sn-glycerol 3-phosphate + H2O → Glycerol 3-phosphate + 2 H+ + octadecenoate (n-C18:1)  (cytosol)
   Genes: HMPREF9530_RS04790 or WP_000487654.1

187. Lysophospholipase L2 (2-acylglycerophosphoethanolamine, n-C12:0), EC 3.1.1.5
   2-Acyl-sn-glycero-3-phosphoethanolamine (n-C12:0) + H2O → laurate + sn-Glycero-3-phosphoethanolamine + H+  (cytosol)
   Genes: WP_000487654.1 or HMPREF9530_RS04790

188. Lysophospholipase L2 (2-acylglycerophosphoethanolamine, n-C14:0), EC 3.1.1.5
   2-Acyl-sn-glycero-3-phosphoethanolamine (n-C14:0) + H2O → sn-Glycero-3-phosphoethanolamine + H+ + tetradecanoate (n-C14:0)  (cytosol)
   Genes: HMPREF9530_RS04790 or WP_000487654.1

189. Lysophospholipase L2 (2-acylglycerophosphoethanolamine, n-C14:1), EC 3.1.1.5
   2-Acyl-sn-glycero-3-phosphoethanolamine (n-C14:1) + H2O → sn-Glycero-3-phosphoethanolamine + H+ + tetradecenoate (n-C14:1)  (cytosol)
   Genes: HMPREF9530_RS04790 or WP_000487654.1

190. Lysophospholipase L2 (2-acylglycerophosphoethanolamine, n-C16:0), EC 3.1.1.5
   2-Acyl-sn-glycero-3-phosphoethanolamine (n-C16:0) + H2O → sn-Glycero-3-phosphoethanolamine + H+ + Hexadecanoate (n-C16:0)  (cytosol)
   Genes: HMPREF9530_RS04790 or WP_000487654.1

191. Lysophospholipase L2 (2-acylglycerophosphoethanolamine, n-C16:1), EC 3.1.1.5
   2-Acyl-sn-glycero-3-phosphoethanolamine (n-C16:1) + H2O → sn-Glycero-3-phosphoethanolamine + H+ + Hexadecenoate (n-C16:1)  (cytosol)
   Genes: WP_000487654.1 or HMPREF9530_RS04790

192. Lysophospholipase L2 (2-acylglycerophosphoethanolamine, n-C18:0), EC 3.1.1.5
   2-Acyl-sn-glycero-3-phosphoethanolamine (n-C18:0) + H2O → sn-Glycero-3-phosphoethanolamine + H+ + octadecanoate (n-C18:0)  (cytosol)
   Genes: WP_000487654.1 or HMPREF9530_RS04790

193. Lysophospholipase L2 (2-acylglycerophosphoethanolamine, n-C18:1), EC 3.1.1.5
   2-Acyl-sn-glycero-3-phosphoethanolamine (n-C18:1) + H2O → sn-Glycero-3-phosphoethanolamine + H+ + octadecenoate (n-C18:1)  (cytosol)
   Genes: WP_000487654.1 or HMPREF9530_RS04790

194. Lysophospholipase L2 (2-acylglycerophosphoglycerol, n-C12:0), EC 3.1.1.5
   2-Acyl-sn-glycero-3-phosphoglycerol (n-C12:0) + H2O → laurate + Glycerophosphoglycerol + H+  (cytosol)
   Genes: HMPREF9530_RS04790 or WP_000487654.1

195. Lysophospholipase L2 (2-acylglycerophosphoglycerol, n-C14:0), EC 3.1.1.5
   2-Acyl-sn-glycero-3-phosphoglycerol (n-C14:0) + H2O → Glycerophosphoglycerol + H+ + tetradecanoate (n-C14:0)  (cytosol)
   Genes: HMPREF9530_RS04790 or WP_000487654.1

196. Lysophospholipase L2 (2-acylglycerophosphoglycerol, n-C14:1), EC 3.1.1.5
   2-Acyl-sn-glycero-3-phosphoglycerol (n-C14:1) + H2O → Glycerophosphoglycerol + H+ + tetradecenoate (n-C14:1)  (cytosol)
   Genes: WP_000487654.1 or HMPREF9530_RS04790

197. Lysophospholipase L2 (2-acylglycerophosphoglycerol, n-C16:0), EC 3.1.1.5
   2-Acyl-sn-glycero-3-phosphoglycerol (n-C16:0) + H2O → Glycerophosphoglycerol + H+ + Hexadecanoate (n-C16:0)  (cytosol)
   Genes: WP_000487654.1 or HMPREF9530_RS04790

198. Lysophospholipase L2 (2-acylglycerophosphoglycerol, n-C16:1), EC 3.1.1.5
   2-Acyl-sn-glycero-3-phosphoglycerol (n-C16:1) + H2O → Glycerophosphoglycerol + H+ + Hexadecenoate (n-C16:1)  (cytosol)
   Genes: HMPREF9530_RS04790 or WP_000487654.1

199. Lysophospholipase L2 (2-acylglycerophosphoglycerol, n-C18:0), EC 3.1.1.5
   2-Acyl-sn-glycero-3-phosphoglycerol (n-C18:0) + H2O → Glycerophosphoglycerol + H+ + octadecanoate (n-C18:0)  (cytosol)
   Genes: HMPREF9530_RS04790 or WP_000487654.1

200. Lysophospholipase L2 (2-acylglycerophosphoglycerol, n-C18:1), EC 3.1.1.5
   2-Acyl-sn-glycero-3-phosphoglycerol (n-C18:1) + H2O → Glycerophosphoglycerol + H+ + octadecenoate (n-C18:1)  (cytosol)
   Genes: WP_000487654.1 or HMPREF9530_RS04790

201. Serine-phosphoethanolamine ethanolaminephosphohydrolase
   H2O + Serine phosphoethanolamine ⇌ O-phosphonatoethanaminium(1-) + H+ + L-serine  (cytosol)
   Genes: HMPREF9530_RS14650

202. Phosphoethanolamine Cytidyltransferase, EC 2.7.7.14
   CTP + O-phosphonatoethanaminium(1-) + H+ → CDP-ethanolamine(1-) + Diphosphate  (cytosol)
   Genes: HMPREF9530_RS13035

203. Alkyl Acylglycerol Phosphoethanolamine Transferase
   1-alkyl 2-acylglycerol + CDP-ethanolamine(1-) + H+ → 1-alkyl 2-acylglycerol 3-phosphoethanolamine + CMP + H2O  (cytosol)
   Genes: HMPREF9530_RS10715 or WP_000964122.1

204. S-Adenosyl-L-Methionine:Ethanolamine-Phosphate N-Methyltransferase, EC 2.1.1.103
   S-Adenosyl-L-methionine + O-phosphonatoethanaminium(1-) ⇌ N-methylethanolaminium phosphate(1-) + S-Adenosyl-L-homocysteine + H+  (cytosol)
   Genes: WP_000139084.1

205. CTP:N-methylethanolamine-phosphate cytidylyltransferase
   N-methylethanolaminium phosphate(1-) + CTP + H+ ⇌ CDP-N-methylethanolamine + Diphosphate  (cytosol)
   Genes: WP_000246132.1 or HMPREF9530_RS00180